Glycolysis / Gluconeogenesis in an organism or community that the file does not name
Subsystem of Escherichia_39 (cgj-tang/MAMBO_MCMC_run), a genome-scale metabolic model of an organism or community that the file does not name. It holds 21 reactions and 37 genes.
The model file names no subsystems; reactions are grouped by the subsystem or pathway that their identifiers have in BiGG, VMH, KEGG or MetaCyc, so a group may be only a fragment of its pathway.

reaction | equation | compartment | EC | gene rule | PMID
rxn00459_c0: 2-Phospho-D-glycerate hydro-lyase | 2-Phospho-D-glycerate <-> H2O + Phosphoenolpyruvate | cytosol_0 | 4.2.1.11 | (kb|g.2943.peg.4261) or (kb|g.2943.peg.2154) | -
rxn00148_c0: ATP:pyruvate O2-phosphotransferase | ATP + Pyruvate <-> ADP + Phosphoenolpyruvate | cytosol_0 | 2.7.1.40 | (kb|g.2943.peg.722) or (kb|g.2943.peg.2765) | -
rxn03481_c0: Arbutin 6-phosphate glucohydrolase | H2O + Arbutin-6P -> Quinol + beta-D-Glucose 6-phosphate | cytosol_0 | 3.2.1.86 | ((kb|g.2943.peg.3414) or (kb|g.2943.peg.3488) or (kb|g.2943.peg.253)) or (kb|g.2943.peg.3487) | -
rxn02380_c0: beta-D-Glucose 6-phosphate ketol-isomerase | beta-D-Glucose 6-phosphate <-> D-fructose-6-phosphate | cytosol_0 | 5.3.1.9 | kb|g.2943.peg.151 | -
rxn01169_c0: ATP:D-glucose 6-phosphotransferase | ATP + beta-D-Glucose <-> ADP + beta-D-Glucose 6-phosphate | cytosol_0 | 2.7.1.1, 2.7.1.2 | kb|g.2943.peg.2309 | -
rxn01977_c0: alpha-D-Glucose 6-phosphate ketol-isomerase | D-glucose-6-phosphate <-> beta-D-Glucose 6-phosphate | cytosol_0 | 5.1.3.15, 5.3.1.9 | kb|g.2943.peg.151 | -
rxn00704_c0: alpha-D-Glucose 1-phosphate 1,6-phosphomutase | Glucose-1-phosphate <-> D-glucose-6-phosphate | cytosol_0 | 5.4.2.2, 5.4.2.5 | kb|g.2943.peg.5166 | -
rxn01171_c0: alpha-D-Glucose 1-epimerase | D-Glucose <-> beta-D-Glucose | cytosol_0 | 5.1.3.3 | kb|g.2943.peg.1830 | -
rxn00499_c0: (S)-Lactate:NAD+ oxidoreductase | NAD + L-Lactate <-> NADH + Pyruvate + H+ | cytosol_0 | 1.1.1.27 | kb|g.2943.peg.1030 | -
rxn00011_c0: pyruvate:thiamin diphosphate acetaldehydetransferase | Pyruvate + TPP + H+ -> CO2 + 2-Hydroxyethyl-ThPP | cytosol_0 | 1.2.4.1, 2.2.1.6, 4.1.1.1 | (((kb|g.2943.peg.1840) or (kb|g.2943.peg.4353) or (kb|g.2943.peg.1388)) and ((kb|g.2943.peg.5094) or (kb|g.2943.peg.4063) or (kb|g.2943.peg.1805) or (kb|g.2943.peg.1936))) or (kb|g.2943.peg.1945) | -
rxn02342_c0: 2-(alpha-Hydroxyethyl)thiamine diphosphate:lipoamide | Lipoamide + 2-Hydroxyethyl-ThPP <-> TPP + S-Acetyldihydrolipoamide | cytosol_0 | 1.2.4.1 | kb|g.2943.peg.1945 | -
rxn01871_c0: acetyl-CoA:enzyme N6-(dihydrolipoyl)lysine S-acetyltransferase | Acetyl-CoA + Dihydrolipoamide <-> CoA + S-Acetyldihydrolipoamide | cytosol_0 | 2.3.1.12 | kb|g.2943.peg.1833 | -
rxn00781_c0: D-Glyceraldehyde-3-phosphate:NAD+ oxidoreductase(phosphorylating) | NAD + Phosphate + Glyceraldehyde3-phosphate <-> NADH + 1,3-Bisphospho-D-glycerate | cytosol_0 | 1.2.1.12, 1.2.1.59 | (kb|g.2943.peg.1504) or (kb|g.2943.peg.2888) | -
rxn01100_c0: ATP:3-phospho-D-glycerate 1-phosphotransferase | ATP + H+ + 3-Phosphoglycerate <-> ADP + 1,3-Bisphospho-D-glycerate | cytosol_0 | 2.7.2.3 | kb|g.2943.peg.4085 | -
rxn00543_c0: Ethanol:NAD+ oxidoreductase | NAD + Ethanol <-> NADH + H+ + Acetaldehyde | cytosol_0 | 1.1.1.1, 1.1.1.71 | (kb|g.2943.peg.2252) or (kb|g.2943.peg.3463) or (kb|g.2943.peg.2486) or (kb|g.2943.peg.2390) | -
rxn00506_c0: Acetaldehyde:NAD+ oxidoreductase | H2O + NAD + Acetaldehyde -> NADH + Acetate + 2 H+ | cytosol_0 | 1.2.1.3, 1.2.1.5 | (kb|g.2943.peg.5305) or (kb|g.2943.peg.4299) | -
rxn00175_c0: Acetate:CoA ligase (AMP-forming) | ATP + CoA + Acetate + H+ <-> PPi + AMP + Acetyl-CoA | cytosol_0 | 6.2.1.1 | kb|g.2943.peg.493 | -
rxn03482_c0: Salicin 6-phosphate glucohydrolase | H2O + Salicin-6P -> beta-D-Glucose 6-phosphate + Saligenin | cytosol_0 | 3.2.1.86 | ((kb|g.2943.peg.3414) or (kb|g.2943.peg.3488) or (kb|g.2943.peg.253)) or (kb|g.2943.peg.3487) | -
rxn01106_c0: 2-Phospho-D-glycerate 2,3-phosphomutase | 2-Phospho-D-glycerate <-> 3-Phosphoglycerate | cytosol_0 | 5.4.2.1, 5.4.2.11, 5.4.2.12 | (kb|g.2943.peg.1892) or ((kb|g.2943.peg.1814) or (kb|g.2943.peg.1391)) | -
rxn00247_c0: ATP:oxaloacetate carboxy-lyase (transphosphorylating) | ATP + Oxaloacetate + H+ -> ADP + CO2 + Phosphoenolpyruvate | cytosol_0 | 4.1.1.49 | kb|g.2943.peg.5415 | -
rxn00747_c0: D-Glyceraldehyde-3-phosphate ketol-isomerase | Glyceraldehyde3-phosphate <-> Glycerone-phosphate | cytosol_0 | 5.3.1.1 | kb|g.2943.peg.1881 | -

Genes: kb|g.2943.peg.4261, kb|g.2943.peg.2154, kb|g.2943.peg.3414, kb|g.2943.peg.3488, kb|g.2943.peg.253, kb|g.2943.peg.3487, kb|g.2943.peg.5166, kb|g.2943.peg.1830, kb|g.2943.peg.5305, kb|g.2943.peg.4299, kb|g.2943.peg.151, kb|g.2943.peg.1030, kb|g.2943.peg.1840, kb|g.2943.peg.4353, kb|g.2943.peg.1388, kb|g.2943.peg.5094, kb|g.2943.peg.4063, kb|g.2943.peg.1805, kb|g.2943.peg.1936, kb|g.2943.peg.1945, kb|g.2943.peg.1504, kb|g.2943.peg.2888, kb|g.2943.peg.493, kb|g.2943.peg.2309, kb|g.2943.peg.2252, kb|g.2943.peg.3463, kb|g.2943.peg.2486, kb|g.2943.peg.2390, kb|g.2943.peg.1833, kb|g.2943.peg.1892, kb|g.2943.peg.1814, kb|g.2943.peg.1391, kb|g.2943.peg.722, kb|g.2943.peg.2765, kb|g.2943.peg.5415, kb|g.2943.peg.4085, kb|g.2943.peg.1881